Peroxisome - Listeria monocytogenes J1-220 (serotype 4b)
KEGG pathway lmoz04146
Organism: Listeria monocytogenes J1-220 (serotype 4b) (Prokaryotes > Bacteria > Bacilli > Listeria)
Derived from the reference map by orthology, which does not show that the pathway is active here.
Only part of this genome's gene assignments is listed here.
Class: Cellular Processes > Transport and catabolism

Genes:
* LM1816_12657: NADP-dependent isocitrate dehydrogenase [K00031; EC 1.1.1.42]
* mvk (LM1816_03477): mevalonate kinase [K00869; EC 2.7.1.36]
* LM1816_03057: catalase [K03781; EC 1.11.1.6]
* LM1816_06065: superoxide dismutase [K04564; EC 1.15.1.1]
